486.36 (emmamglass/PATHGENN): Folate biosynthesis
Organism: Neisseria lactamica
16 reactions and 15 genes.
The model file names no subsystems; reactions are grouped by the subsystem or pathway that their identifiers have in BiGG, VMH, KEGG or MetaCyc, so a group may be only a fragment of its pathway.
Identifiers like fpd:CTM68_01020 are KEGG genes, often of other species, which seem to stand in for this genome's matching genes.

1. Gtp 8,9-Hydrolase (rxn00302_c), EC 3.5.4.16
   GTP + H2O → Formamidopyrimidine nucleoside triphosphate + H+  (cytosol)
   Genes: fpd:CTM68_01020 or nla:NLA_14260

2. Formamidopyrimidine Nucleoside Triphosphate Amidohydrolase (rxn03419_c), EC 3.5.4.16
   H2O + Formamidopyrimidine nucleoside triphosphate ⇌ Formate + 2,5-Diaminopyrimidine nucleoside triphosphate + H+  (cytosol)
   Genes: fpd:CTM68_01020 or nla:NLA_14260

3. 2,5-Diaminopyrimidine Nucleoside Triphosphate Mutase (rxn03421_c), EC 3.5.4.16
   2,5-Diaminopyrimidine nucleoside triphosphate ⇌ 2,5-Diamino-6-(5'-triphosphoryl-3',4'-trihydroxy-2'-oxopentyl)- amino-4-oxopyrimidine  (cytosol)
   Genes: fpd:CTM68_01020 or nla:NLA_14260

4. 2-Amino-4-Hydroxy-6-(Erythro-1,2,3-Trihydroxypropyl) Dihydropteridine Triphosphate Hydrolase (rxn03174_c), EC 3.5.4.16
   2,5-Diamino-6-(5'-triphosphoryl-3',4'-trihydroxy-2'-oxopentyl)- amino-4-oxopyrimidine → 7,8-Dihydroneopterin 3'-triphosphate + H2O  (cytosol)
   Genes: fpd:CTM68_01020 or nla:NLA_14260

5. Dihydroneopterin triphosphate pyrophosphatase (rxn03173_c), EC 3.6.1.-, 3.6.1.67
   H2O + 7,8-Dihydroneopterin 3'-triphosphate → Dihydroneopterin phosphate + PPi + H+  (cytosol)
   Genes: nmp:NMBB_0717

6. 2-Amino-4-Hydroxy-6-(Erythro-1,2,3-Trihydroxypropyl) Dihydropteridine Triphosphate Phosphohydrolase (Alkaline Optimum) (rxn03167_c), EC 3.1.3.1
   3 H2O + 7,8-Dihydroneopterin 3'-triphosphate → 3 Phosphate + 2 H+ + Dihydroneopterin  (cytosol)
   Genes: llm:llmg_1854

7. Dihydroneopterin Aldolase (rxn30368_c), EC 4.1.2.25
   Dihydroneopterin ⇌ Glycolaldehyde + 6-hydroxymethyl dihydropterin  (cytosol)
   Genes: nme:NMB1063

8. 2-Amino-4-hydroxy-6-hydroxymethyl-7,8-dihydropteridine:4- (rxn30369_c), EC 2.5.1.15
   6-hydroxymethyl dihydropterin + ABEE ⇌ H2O + Dihydropteroate  (cytosol)
   Genes: nmi:NMO_1510

9. 7,8-dihydrofolate synthetase (rxn19488_c), EC 6.3.2.12, 6.3.2.17
   L-Glutamate + Dihydropteroate + ATP → Dihydrofolate + ADP + Phosphate + H+  (cytosol)
   Genes: koa:H3L93_08340 or nla:NLA_15420

10. 2-amino-4-hydroxy-6-hydroxymethyldihydropteridine diphosphokinase (rxn30396_c), EC 2.7.6.3
   ATP + 6-hydroxymethyl dihydropterin ⇌ AMP + 2 H+ + 2-Amino-4-hydroxy-6-hydroxymethyl-7-8-dihydropteridinediphosphate  (cytosol)
   Genes: nla:NLA_14870

11. (2-amino-4-hydroxy-7,8-dihydropteridin-6-yl)methyl-diphosphate:4-aminobenzoate 2-amino-4-hydroxydihydropteridine-6-methenyltransferase (rxn30380_c), EC 2.5.1.15
   2-Amino-4-hydroxy-6-hydroxymethyl-7-8-dihydropteridinediphosphate + ABEE → PPi + Dihydropteroate  (cytosol)
   Genes: nmi:NMO_1510

12. 2-Amino-4-Hydroxy-6-(Erythro-1,2,3-Trihydroxypropyl) Dihydropteridine Triphosphate Lyase (rxn02986_c), EC 4.2.3.12
   7,8-Dihydroneopterin 3'-triphosphate ⇌ Triphosphate + 6-Pyruvoyltetrahydropterin  (cytosol)
   Genes: nla:NLA_17130

13. 7,8-Dihydroneopterin 3'-Triphosphate Acetaldehyde-Lyase (6-Carboxy-5,6,7,8-Tetrahydropterin And Triphosphate-Forming) (rxn16806_c), EC 4.1.2.50
   H2O + 7,8-Dihydroneopterin 3'-triphosphate ⇌ 2-amino-4-oxo-3,4,5,6,7,8-hexahydropteridine-6-carboxylate + H+ + Acetaldehyde + Triphosphate  (cytosol)
   Genes: nla:NLA_17130

14. Aminodeoxychorismate Synthase (rxn20499_c), EC 2.6.1.85
   L-Glutamine + Chorismate ⇌ ADC + L-Glutamate  (cytosol)
   Genes: nms:NMBM01240355_1900 or roa:Pd630_LPD03332 or rha:RHA1_ro06665 or ncz:NCTC10294_01743

15. Aminodeoxychorismate Lyase (rxn19071_c), EC 4.1.3.38
   ADC → ABEE + Pyruvate + H+  (cytosol)
   Genes: nms:NMBM01240355_1900 or ncz:NCTC10294_01743

16. 7-carboxy-7-carbaguanine:ammonia ligase (ADP-forming) (rxn16824_c), EC 6.3.4.20
   2-amino-4-oxo-4,7-dihydro-3H-pyrrolo[2,3-d]pyrimidine-5-carboxylate + ATP + NH3 → 7-Cyano-7-deazaguanine + H2O + ADP + Phosphate + H+  (cytosol)
   Genes: nla:NLA_17150

Genes: fpd:CTM68_01020, nla:NLA_14260, koa:H3L93_08340, nla:NLA_15420, nms:NMBM01240355_1900, roa:Pd630_LPD03332, rha:RHA1_ro06665, ncz:NCTC10294_01743, nmi:NMO_1510, nmp:NMBB_0717, nme:NMB1063, nla:NLA_14870, nla:NLA_17150, llm:llmg_1854, nla:NLA_17130